# Lysine biosynthesis - Cutibacterium acnes 6609
KEGG pathway pcn00300
Organism: Cutibacterium acnes 6609 (Prokaryotes > Bacteria > Actinomycetota > Cutibacterium)
Genes are placed on KEGG's reference pathway by orthology. The organism may not use every step.
Class: Metabolism > Amino acid metabolism

Lysine biosynthesis, succinyl-DAP pathway, aspartate => lysine (module M00016, partly present)
1. L-Aspartate => 4-Phospho-L-aspartate. ATP + L-Aspartate <=> ADP + 4-Phospho-L-aspartate (R00480, EC 2.7.2.4). Catalysed by aspartate kinase: TIB1ST10_10925.
2. 4-Phospho-L-aspartate => L-Aspartate 4-semialdehyde. L-Aspartate 4-semialdehyde + Orthophosphate + NADP+ <=> 4-Phospho-L-aspartate + NADPH + H+ (R02291, EC 1.2.1.11). Catalysed by aspartate-semialdehyde dehydrogenase: TIB1ST10_01635.
3. L-Aspartate 4-semialdehyde => (2S,4S)-4-Hydroxy-2,3,4,5-tetrahydrodipicolinate. L-Aspartate 4-semialdehyde + Pyruvate <=> (2S,4S)-4-Hydroxy-2,3,4,5-tetrahydrodipicolinate + H2O (R10147, EC 4.3.3.7). Catalysed by 4-hydroxy-tetrahydrodipicolinate synthase: TIB1ST10_03315, TIB1ST10_10175.
4. (2S,4S)-4-Hydroxy-2,3,4,5-tetrahydrodipicolinate => 2,3,4,5-Tetrahydrodipicolinate. 2,3,4,5-Tetrahydrodipicolinate + NAD+ + H2O <=> (2S,4S)-4-Hydroxy-2,3,4,5-tetrahydrodipicolinate + NADH + H+ (R04198, EC 1.17.1.8). Catalysed by 4-hydroxy-tetrahydrodipicolinate reductase: TIB1ST10_07570. Alternatively: 2,3,4,5-Tetrahydrodipicolinate + NADP+ + H2O <=> (2S,4S)-4-Hydroxy-2,3,4,5-tetrahydrodipicolinate + NADPH + H+ (R04199, EC 1.17.1.8). Catalysed by 4-hydroxy-tetrahydrodipicolinate reductase: TIB1ST10_07570.
5. 2,3,4,5-Tetrahydrodipicolinate => N-Succinyl-2-L-amino-6-oxoheptanedioate. Succinyl-CoA + 2,3,4,5-Tetrahydrodipicolinate + H2O <=> CoA + N-Succinyl-2-L-amino-6-oxoheptanedioate (R04365, EC 2.3.1.117). Catalysed by 2,3,4,5-tetrahydropyridine-2,6-dicarboxylate N-succinyltransferase: TIB1ST10_03260.
6. N-Succinyl-2-L-amino-6-oxoheptanedioate <=> N-Succinyl-LL-2,6-diaminoheptanedioate. Reaction R04475. No gene is listed for this step.
7. N-Succinyl-LL-2,6-diaminoheptanedioate => LL-2,6-Diaminoheptanedioate. N-Succinyl-LL-2,6-diaminoheptanedioate + H2O <=> Succinate + LL-2,6-Diaminoheptanedioate (R02734, EC 3.5.1.18). Catalysed by succinyl-diaminopimelate desuccinylase: TIB1ST10_03285.
8. LL-2,6-Diaminoheptanedioate <=> meso-2,6-Diaminoheptanedioate (R02735, EC 5.1.1.7). Catalysed by diaminopimelate epimerase: dapF (TIB1ST10_05235).
9. meso-2,6-Diaminoheptanedioate => L-Lysine. meso-2,6-Diaminoheptanedioate <=> L-Lysine + CO2 (R00451, EC 4.1.1.20). Catalysed by diaminopimelate decarboxylase: TIB1ST10_06450.

Further reactions
* 2-Oxoadipate <=> L-2-Aminoadipate. L-2-Aminoadipate + 2-Oxoglutarate <=> 2-Oxoadipate + L-Glutamate (R01939, EC 2.6.1.39). Catalysed by 2-aminoadipate transaminase: TIB1ST10_11895.
* meso-2,6-Diaminoheptanedioate => UDP-N-acetylmuramoyl-L-alanyl-gamma-D-glutamyl-meso-2,6-diaminopimelate. ATP + UDP-N-acetylmuramoyl-L-alanyl-D-glutamate + meso-2,6-Diaminoheptanedioate <=> ADP + Orthophosphate + UDP-N-acetylmuramoyl-L-alanyl-gamma-D-glutamyl-meso-2,6-diaminopimelate (R02788, EC 6.3.2.13). Catalysed by UDP-N-acetylmuramoyl-L-alanyl-D-glutamate--2,6-diaminopimelate ligase: TIB1ST10_03890.
* UDP-N-acetylmuramoyl-L-alanyl-gamma-D-glutamyl-meso-2,6-diaminopimelate => UDP-N-acetylmuramoyl-L-alanyl-D-glutamyl-6-carboxy-L-lysyl-D-alanyl-D-alanine. ATP + UDP-N-acetylmuramoyl-L-alanyl-gamma-D-glutamyl-meso-2,6-diaminopimelate + D-Alanyl-D-alanine <=> ADP + Orthophosphate + UDP-N-acetylmuramoyl-L-alanyl-D-glutamyl-6-carboxy-L-lysyl-D-alanyl-D-alanine (R04617, EC 6.3.2.10). Catalysed by UDP-N-acetylmuramoyl-tripeptide--D-alanyl-D-alanine ligase: TIB1ST10_03895.
* L-Homoserine <=> L-Aspartate 4-semialdehyde. L-Homoserine + NAD+ <=> L-Aspartate 4-semialdehyde + NADH + H+ (R01773, EC 1.1.1.3). Catalysed by homoserine dehydrogenase: TIB1ST10_06445.
* L-Homoserine <=> L-Aspartate 4-semialdehyde. L-Homoserine + NADP+ <=> L-Aspartate 4-semialdehyde + NADPH + H+ (R01775, EC 1.1.1.3). Catalysed by homoserine dehydrogenase: TIB1ST10_06445.
